AGORA2 Escherichia coli 2762100: ROS detoxification
Organism: Escherichia coli 2762100
3 reactions and 10 genes.

reaction | equation | compartment | EC | gene rule | PMID
Superoxide Dismutase | 2 H+ + 2 superoxide -> Hydrogen peroxide + O2 | cytosol | 1.15.1.1 | EC2762100_RS03745 or (EC2762100_RS16075 or WP_000007283.1) or (EC2762100_RS16120 or EC2762100_RS27725) or WP_000122641.1 or WP_001296937.1 | -
hydrogen peroxide reductase (thioredoxin) | Hydrogen peroxide + Reduced thioredoxin -> 2 H2O + Oxidized thioredoxin | cytosol | 1.11.1.7 | EC2762100_RS04355 | -
Hydrogen-Peroxide:Hydrogen-Peroxide Oxidoreductase Ec:1.11.1.6 | 2 Hydrogen peroxide -> 2 H2O + O2 | cytosol | 1.11.1.6 | (EC2762100_RS03570 or EC2762100_RS15690) or (EC2762100_RS15690 or EC2762100_RS03570) | -